A KEGG organism pathway
Organism: Segatella baroniae (Prokaryotes > Bacteria > Bacteroidota > Segatella)
Projected from a reference pathway through KEGG orthologs, so not all of it need apply to this organism.
Only part of this genome's gene assignments is listed here. (part 3 of 4)

[Reaction sequence 40 (genes listed for only part of it)]
4) L-Serine + L-Homocysteine <=> L-Cystathionine. Reaction R01290.

[Reaction sequence 41 (genes listed for only part of it)]
1) GMP <=> Guanosine. GMP + H2O <=> Guanosine + Orthophosphate (R01227, EC 3.1.3.5). Catalysed by 5'/3'-nucleotidase: surE.
2) Guanosine <=> Guanine. Guanosine + Orthophosphate <=> Guanine + alpha-D-Ribose 1-phosphate (R02147, EC 2.4.2.1). Catalysed by purine-nucleoside phosphorylase: deoD; purine-nucleoside/S-methyl-5'-thioadenosine phosphorylase / adenosine deaminase: pgeF.
3) Guanine <=> Xanthine. Reaction R01676.
4) Xanthine <=> Urate. Reaction R02103 or R02107.

[Further reactions]
  Acetyl-[acyl-carrier protein] + Malonyl-[acyl-carrier protein] <=> Acetoacetyl-[acp]. Acetyl-[acyl-carrier protein] + Malonyl-[acyl-carrier protein] <=> Acetoacetyl-[acp] + CO2 + Acyl-carrier protein (R04355, EC 2.3.1.179). Catalysed by 3-oxoacyl-[acyl-carrier-protein] synthase II: fabF (L6469_09020).
  Acetoacetyl-[acp] <=> (3R)-3-Hydroxybutanoyl-[acyl-carrier protein]. (3R)-3-Hydroxybutanoyl-[acyl-carrier protein] + NADP+ <=> Acetoacetyl-[acp] + NADPH + H+ (R04533, EC 1.1.1.100). Catalysed by 3-oxoacyl-[acyl-carrier protein] reductase: fabG (L6469_00045), fabG (L6469_09825).
  Butyryl-[acp] + Malonyl-[acyl-carrier protein] <=> 3-Oxohexanoyl-[acp]. Butyryl-[acp] + Malonyl-[acyl-carrier protein] <=> 3-Oxohexanoyl-[acp] + CO2 + Acyl-carrier protein (R04952, EC 2.3.1.179). Catalysed by 3-oxoacyl-[acyl-carrier-protein] synthase II: fabF.
  3-Oxohexanoyl-[acp] <=> (3R)-3-Hydroxyhexanoyl-[acyl-carrier protein]. (3R)-3-Hydroxyhexanoyl-[acyl-carrier protein] + NADP+ <=> 3-Oxohexanoyl-[acp] + NADPH + H+ (R04953, EC 1.1.1.100). Catalysed by 3-oxoacyl-[acyl-carrier protein] reductase: fabG.
  Hexanoyl-[acp] + Malonyl-[acyl-carrier protein] <=> 3-Oxooctanoyl-[acp]. Hexanoyl-[acp] + Malonyl-[acyl-carrier protein] <=> 3-Oxooctanoyl-[acp] + CO2 + Acyl-carrier protein (R04957, EC 2.3.1.179). Catalysed by 3-oxoacyl-[acyl-carrier-protein] synthase II: fabF.
  3-Oxooctanoyl-[acp] <=> (3R)-3-Hydroxyoctanoyl-[acyl-carrier protein]. (3R)-3-Hydroxyoctanoyl-[acyl-carrier protein] + NADP+ <=> 3-Oxooctanoyl-[acp] + NADPH + H+ (R04536, EC 1.1.1.100). Catalysed by 3-oxoacyl-[acyl-carrier protein] reductase: fabG.
  Octanoyl-[acp] + Malonyl-[acyl-carrier protein] <=> 3-Oxodecanoyl-[acp]. Octanoyl-[acp] + Malonyl-[acyl-carrier protein] <=> 3-Oxodecanoyl-[acp] + CO2 + Acyl-carrier protein (R04960, EC 2.3.1.179). Catalysed by 3-oxoacyl-[acyl-carrier-protein] synthase II: fabF.
  3-Oxodecanoyl-[acp] <=> (3R)-3-Hydroxydecanoyl-[acyl-carrier protein]. (3R)-3-Hydroxydecanoyl-[acyl-carrier protein] + NADP+ <=> 3-Oxodecanoyl-[acp] + NADPH (R04534, EC 1.1.1.100). Catalysed by 3-oxoacyl-[acyl-carrier protein] reductase: fabG.
  Decanoyl-[acp] + Malonyl-[acyl-carrier protein] <=> 3-Oxododecanoyl-[acp]. Decanoyl-[acp] + Malonyl-[acyl-carrier protein] <=> 3-Oxododecanoyl-[acp] + CO2 + Acyl-carrier protein (R04963, EC 2.3.1.179). Catalysed by 3-oxoacyl-[acyl-carrier-protein] synthase II: fabF.
  3-Oxododecanoyl-[acp] <=> (3R)-3-Hydroxydodecanoyl-[acyl-carrier protein]. (3R)-3-Hydroxydodecanoyl-[acyl-carrier protein] + NADP+ <=> 3-Oxododecanoyl-[acp] + NADPH + H+ (R04964, EC 1.1.1.100). Catalysed by 3-oxoacyl-[acyl-carrier protein] reductase: fabG.
  Dodecanoyl-[acyl-carrier protein] + Malonyl-[acyl-carrier protein] <=> 3-Oxotetradecanoyl-[acp]. Dodecanoyl-[acyl-carrier protein] + Malonyl-[acyl-carrier protein] <=> 3-Oxotetradecanoyl-[acp] + CO2 + Acyl-carrier protein (R04726, EC 2.3.1.179). Catalysed by 3-oxoacyl-[acyl-carrier-protein] synthase II: fabF.
  3-Oxotetradecanoyl-[acp] <=> (3R)-3-Hydroxytetradecanoyl-[acyl-carrier protein]. (3R)-3-Hydroxytetradecanoyl-[acyl-carrier protein] + NADP+ <=> 3-Oxotetradecanoyl-[acp] + NADPH + H+ (R04566, EC 1.1.1.100). Catalysed by 3-oxoacyl-[acyl-carrier protein] reductase: fabG.
  Tetradecanoyl-[acp] + Malonyl-[acyl-carrier protein] <=> 3-Oxohexadecanoyl-[acp]. Tetradecanoyl-[acp] + Malonyl-[acyl-carrier protein] <=> 3-Oxohexadecanoyl-[acp] + CO2 + Acyl-carrier protein (R04968, EC 2.3.1.179). Catalysed by 3-oxoacyl-[acyl-carrier-protein] synthase II: fabF.
  3-Oxohexadecanoyl-[acp] <=> (3R)-3-Hydroxypalmitoyl-[acyl-carrier protein]. (3R)-3-Hydroxypalmitoyl-[acyl-carrier protein] + NADP+ <=> 3-Oxohexadecanoyl-[acp] + NADPH + H+ (R04543, EC 1.1.1.100). Catalysed by 3-oxoacyl-[acyl-carrier protein] reductase: fabG.
  Malonyl-CoA + Acyl-carrier protein <=> Malonyl-[acyl-carrier protein]. Malonyl-CoA + Acyl-carrier protein <=> CoA + Malonyl-[acyl-carrier protein] (R01626, EC 2.3.1.39). Catalysed by [acyl-carrier-protein] S-malonyltransferase: fabD (L6469_05050).
  2-Oxoglutarate <=> L-Glutamate. L-Glutamate + NADP+ + H2O <=> 2-Oxoglutarate + Ammonia + NADPH + H+ (R00248, EC 1.4.1.13, 1.4.1.4). Catalysed by glutamate dehydrogenase (NADP+): L6469_01735; glutamate synthase (NADPH) large chain: gltB (L6469_09900).
  D-Erythrose 4-phosphate + Glycerone phosphate <=> Sedoheptulose 1,7-bisphosphate. Sedoheptulose 1,7-bisphosphate <=> Glycerone phosphate + D-Erythrose 4-phosphate (R01829, EC 4.1.2.13). Catalysed by fructose-bisphosphate aldolase, class II: L6469_07855.
  D-Ribose 5-phosphate <=> D-Ribulose 5-phosphate (R01056, EC 5.3.1.6). Catalysed by ribose 5-phosphate isomerase B: rpiB (L6469_05020).
  D-Xylulose 5-phosphate <=> D-Ribulose 5-phosphate. D-Ribulose 5-phosphate <=> D-Xylulose 5-phosphate (R01529, EC 5.1.3.1). Catalysed by ribulose-phosphate 3-epimerase: rpe (L6469_00560).
  5'-Methylthioadenosine <=> 5-Methylthio-D-ribose. 5'-Methylthioadenosine + H2O <=> Adenine + 5-Methylthio-D-ribose (R01401, EC 3.2.2.9). Catalysed by adenosylhomocysteine nucleosidase: L6469_07410.
  5'-Methylthioadenosine <=> S-Methyl-5-thio-D-ribose 1-phosphate. 5'-Methylthioadenosine + Orthophosphate <=> Adenine + S-Methyl-5-thio-D-ribose 1-phosphate (R01402, EC 2.4.2.28). Catalysed by purine-nucleoside/S-methyl-5'-thioadenosine phosphorylase / adenosine deaminase: pgeF.
  Glycine <=> L-Serine. 5,10-Methylenetetrahydrofolate + Glycine + H2O <=> Tetrahydrofolate + L-Serine (R00945, EC 2.1.2.1). Catalysed by glycine hydroxymethyltransferase: L6469_01265.
  Hydroxypyruvate <=> D-Glycerate. D-Glycerate + NAD+ <=> Hydroxypyruvate + NADH + H+ (R01388, EC 1.1.1.29). Catalysed by glycerate dehydrogenase: L6469_01905.
  D-Glycerate <=> 2-Phospho-D-glycerate. D-Glycerate + ATP <=> 2-Phospho-D-glycerate + ADP (R08572, EC 2.7.1.165). Catalysed by glycerate 2-kinase: L6469_13815.
  UDP-N-acetyl-alpha-D-glucosamine <=> UDP-3-O-(3-hydroxytetradecanoyl)-N-acetylglucosamine. (3R)-3-Hydroxytetradecanoyl-[acyl-carrier protein] + UDP-N-acetyl-alpha-D-glucosamine <=> Acyl-carrier protein + UDP-3-O-(3-hydroxytetradecanoyl)-N-acetylglucosamine (R04567, EC 2.3.1.129). Catalysed by UDP-N-acetylglucosamine acyltransferase: lpxA (L6469_01210).
  UDP-3-O-(3-hydroxytetradecanoyl)-D-glucosamine <=> UDP-2,3-bis(3-hydroxytetradecanoyl)glucosamine. UDP-3-O-(3-hydroxytetradecanoyl)-D-glucosamine + (3R)-3-Hydroxytetradecanoyl-[acyl-carrier protein] <=> UDP-2,3-bis(3-hydroxytetradecanoyl)glucosamine + Acyl-carrier protein (R04550, EC 2.3.1.191). Catalysed by UDP-3-O-[3-hydroxymyristoyl] glucosamine N-acyltransferase: lpxD (L6469_01220).
  UDP-2,3-bis(3-hydroxytetradecanoyl)glucosamine + Lipid X <=> Lipid A disaccharide. UDP-2,3-bis(3-hydroxytetradecanoyl)glucosamine + Lipid X <=> UDP + Lipid A disaccharide (R04606, EC 2.4.1.182). Catalysed by lipid-A-disaccharide synthase: lpxB (L6469_06305).
  Lipid A disaccharide <=> 2,3,2'3'-Tetrakis(3-hydroxytetradecanoyl)-D-glucosaminyl-1,6-beta-D-glucosamine 1,4'-bisphosphate. ATP + Lipid A disaccharide <=> ADP + 2,3,2'3'-Tetrakis(3-hydroxytetradecanoyl)-D-glucosaminyl-1,6-beta-D-glucosamine 1,4'-bisphosphate (R04657, EC 2.7.1.130). Catalysed by tetraacyldisaccharide 4'-kinase: lpxK (L6469_00385).
  alpha-D-Glucose 6-phosphate <=> beta-D-Glucose 6-phosphate (R02739, EC 5.3.1.9). Catalysed by glucose-6-phosphate isomerase: L6469_06050.
  2-Phosphoglycolate <=> Glycolate. 2-Phosphoglycolate + H2O <=> Glycolate + Orthophosphate (R01334, EC 3.1.3.18). Catalysed by phosphoglycolate phosphatase: L6469_02780.
  Malonyl-[acp] methyl ester <=> 3-Ketoglutaryl-[acp] methyl ester. Malonyl-[acp] methyl ester + Malonyl-[acyl-carrier protein] <=> 3-Ketoglutaryl-[acp] methyl ester + CO2 + Acyl-carrier protein (R10115, EC 2.3.1.179). Catalysed by 3-oxoacyl-[acyl-carrier-protein] synthase II: fabF.
  3-Ketoglutaryl-[acp] methyl ester <=> 3-Hydroxyglutaryl-[acp] methyl ester. 3-Ketoglutaryl-[acp] methyl ester + NADPH + H+ <=> 3-Hydroxyglutaryl-[acp] methyl ester + NADP+ (R10116, EC 1.1.1.100). Catalysed by 3-oxoacyl-[acyl-carrier protein] reductase: fabG.
  Glutaryl-[acp] methyl ester <=> 3-Ketopimeloyl-[acp] methyl ester. Glutaryl-[acp] methyl ester + Malonyl-[acyl-carrier protein] <=> 3-Ketopimeloyl-[acp] methyl ester + CO2 + Acyl-carrier protein (R10119, EC 2.3.1.179). Catalysed by 3-oxoacyl-[acyl-carrier-protein] synthase II: fabF.
  3-Ketopimeloyl-[acp] methyl ester <=> 3-Hydroxypimeloyl-[acp] methyl ester. 3-Ketopimeloyl-[acp] methyl ester + NADPH + H+ <=> 3-Hydroxypimeloyl-[acp] methyl ester + NADP+ (R10120, EC 1.1.1.100). Catalysed by 3-oxoacyl-[acyl-carrier protein] reductase: fabG.
  L-Tyrosine <=> Iminoglycine. L-Tyrosine + S-Adenosyl-L-methionine + Reduced acceptor <=> Iminoglycine + 4-Cresol + 5'-Deoxyadenosine + L-Methionine + Acceptor (R10246, EC 4.1.99.19). Catalysed by 2-iminoacetate synthase: thiH (L6469_14480).
  Aminoimidazole ribotide <=> 4-Amino-2-methyl-5-(phosphooxymethyl)pyrimidine. Aminoimidazole ribotide + S-Adenosyl-L-methionine <=> 4-Amino-2-methyl-5-(phosphooxymethyl)pyrimidine + 5'-Deoxyadenosine + L-Methionine + Formate + CO (R03472, EC 4.1.99.17). Catalysed by phosphomethylpyrimidine synthase: thiC (L6469_14475).
  Thiamin monophosphate <=> Thiamin diphosphate. ATP + Thiamin monophosphate <=> ADP + Thiamin diphosphate (R00617, EC 2.7.4.16). Catalysed by thiamine-monophosphate kinase: thiL (L6469_00375).
  2-Methoxy-6-all-trans-polyprenyl-1,4-benzoquinol <=> 5-Methoxy-2-methyl-3-(all-trans-polyprenyl)benzene-1,4-diol. S-Adenosyl-L-methionine + 2-Methoxy-6-all-trans-polyprenyl-1,4-benzoquinol <=> S-Adenosyl-L-homocysteine + 5-Methoxy-2-methyl-3-(all-trans-polyprenyl)benzene-1,4-diol (R09737, EC 2.1.1.201). Catalysed by demethylmenaquinone methyltransferase / 2-methoxy-6-polyprenyl-1,4-benzoquinol methylase: ubiE.
  N-Succinyl-2-L-amino-6-oxoheptanedioate <=> N-Succinyl-LL-2,6-diaminoheptanedioate. N-Succinyl-LL-2,6-diaminoheptanedioate + 2-Oxoglutarate <=> N-Succinyl-2-L-amino-6-oxoheptanedioate + L-Glutamate (R04475, EC 2.6.1.17). Catalysed by acetylornithine/N-succinyldiaminopimelate aminotransferase: L6469_08260.
  Adenosyl cobyrinate hexaamide <=> Adenosyl cobinamide. ATP + Adenosyl cobyrinate hexaamide + (R)-1-Aminopropan-2-ol <=> ADP + Orthophosphate + Adenosyl cobinamide (R07302, EC 6.3.1.10). Catalysed by adenosylcobinamide-phosphate synthase: cbiB (L6469_03305).
  Adenosyl cobinamide <=> Adenosyl cobinamide phosphate. Adenosyl cobinamide + ATP <=> Adenosyl cobinamide phosphate + ADP (R05221, EC 2.7.1.156). Catalysed by adenosylcobinamide kinase / adenosylcobinamide-phosphate guanylyltransferase: cobU (L6469_05295).
  Adenosyl cobinamide <=> Adenosyl cobinamide phosphate. Adenosyl cobinamide + GTP <=> Adenosyl cobinamide phosphate + GDP (R06558, EC 2.7.1.156). Catalysed by adenosylcobinamide kinase / adenosylcobinamide-phosphate guanylyltransferase: cobU.
  Adenosyl cobyrinate hexaamide <=> Adenosyl cobinamide phosphate. Adenosyl cobyrinate hexaamide + D-1-Aminopropan-2-ol O-phosphate + ATP <=> Adenosyl cobinamide phosphate + ADP + Orthophosphate (R06529, EC 6.3.1.10). Catalysed by adenosylcobinamide-phosphate synthase: cbiB.
  Adenosyl cobinamide phosphate <=> Adenosine-GDP-cobinamide. Adenosyl cobinamide phosphate + GTP <=> Adenosine-GDP-cobinamide + Diphosphate (R05222, EC 2.7.7.62). Catalysed by adenosylcobinamide kinase / adenosylcobinamide-phosphate guanylyltransferase: cobU.
  Adenosine-GDP-cobinamide + alpha-Ribazole <=> Cobamide coenzyme. Cobamide coenzyme + GMP <=> Adenosine-GDP-cobinamide + alpha-Ribazole (R05223, EC 2.7.8.26). Catalysed by adenosylcobinamide-GDP ribazoletransferase: cobS (L6469_05305).
  Phenylacetic acid <=> Phenylacetyl-CoA. ATP + Phenylacetic acid + CoA <=> AMP + Diphosphate + Phenylacetyl-CoA (R02539, EC 6.2.1.30). Catalysed by phenylacetate-CoA ligase: L6469_14680.
  Coproporphyrinogen III <=> Coproporphyrin III. Coproporphyrinogen III + 3 Oxygen <=> Coproporphyrin III + 3 Hydrogen peroxide (R04178, EC 1.3.3.15). Catalysed by protoporphyrinogen/coproporphyrinogen III oxidase: hemG.
  D-Mannose 6-phosphate <=> D-Mannose 1-phosphate (R01818, EC 5.4.2.8). Catalysed by phosphomannomutase: glmM (L6469_00085).
  4-(Cytidine 5'-diphospho)-2-C-methyl-D-erythritol <=> 2-Phospho-4-(cytidine 5'-diphospho)-2-C-methyl-D-erythritol. 4-(Cytidine 5'-diphospho)-2-C-methyl-D-erythritol + ATP <=> 2-Phospho-4-(cytidine 5'-diphospho)-2-C-methyl-D-erythritol + ADP (R05634, EC 2.7.1.148). Catalysed by 4-diphosphocytidyl-2-C-methyl-D-erythritol kinase: ispE (L6469_04560).
  2-Phospho-4-(cytidine 5'-diphospho)-2-C-methyl-D-erythritol <=> 2-C-Methyl-D-erythritol 2,4-cyclodiphosphate. 2-Phospho-4-(cytidine 5'-diphospho)-2-C-methyl-D-erythritol <=> 2-C-Methyl-D-erythritol 2,4-cyclodiphosphate + CMP (R05637, EC 4.6.1.12). Catalysed by 2-C-methyl-D-erythritol 2,4-cyclodiphosphate synthase: ispF (L6469_10070).
  Oxaloacetate <=> L-Aspartate. L-Aspartate + 2-Oxoglutarate <=> Oxaloacetate + L-Glutamate (R00355, EC 2.6.1.1). Catalysed by aspartate aminotransferase: L6469_04865, L6469_07745.
  Indoleglycerol phosphate <=> Indole. Indoleglycerol phosphate <=> Indole + D-Glyceraldehyde 3-phosphate (R02340, EC 4.2.1.20). Catalysed by tryptophan synthase alpha chain: trpA; tryptophan synthase beta chain: trpB; tryptophan synthase beta chain: L6469_05615.
  Nitrogen <=> Ammonia. 16 ATP + Nitrogen + 8 Reduced ferredoxin + 8 H+ + 16 H2O <=> 16 Orthophosphate + 16 ADP + 8 Oxidized ferredoxin + 2 Ammonia + Hydrogen (R05185, EC 1.18.6.1). Catalysed by nitrogenase iron protein NifH: nifH (L6469_11420).
  2-Dehydro-3-deoxy-D-arabino-heptonate 7-phosphate <=> 3-Dehydroquinate. 2-Dehydro-3-deoxy-D-arabino-heptonate 7-phosphate <=> 3-Dehydroquinate + Orthophosphate (R03083, EC 4.2.3.4). Catalysed by 3-dehydroquinate synthase: aroB (L6469_05990).
  3-Dehydroquinate <=> 3-Dehydroshikimate. 3-Dehydroquinate <=> 3-Dehydroshikimate + H2O (R03084, EC 4.2.1.10). Catalysed by 3-dehydroquinate dehydratase II: aroQ (L6469_09320).
  5-O-(1-Carboxyvinyl)-3-phosphoshikimate <=> Chorismate. 5-O-(1-Carboxyvinyl)-3-phosphoshikimate <=> Chorismate + Orthophosphate (R01714, EC 4.2.3.5). Catalysed by chorismate synthase: aroC (L6469_05445).
  Acetate <=> Acetyl-CoA. ATP + Acetate + CoA <=> AMP + Diphosphate + Acetyl-CoA (R00235, EC 6.2.1.1). Catalysed by acetyl-CoA synthetase: L6469_08275.
  5,10-Methylenetetrahydrofolate <=> 5-Methyltetrahydrofolate. 5-Methyltetrahydrofolate + NAD+ <=> 5,10-Methylenetetrahydrofolate + NADH + H+ (R07168, EC 1.5.1.54). Catalysed by methylenetetrahydrofolate reductase (NADH): metF (L6469_07620).
  2-Oxo-3-hydroxy-4-phosphobutanoate <=> O-Phospho-4-hydroxy-L-threonine. O-Phospho-4-hydroxy-L-threonine + 2-Oxoglutarate <=> 2-Oxo-3-hydroxy-4-phosphobutanoate + L-Glutamate (R05085, EC 2.6.1.52). Catalysed by phosphoserine aminotransferase: serC.
  Thiamin monophosphate <=> Thiamine. Thiamin monophosphate + H2O <=> Thiamine + Orthophosphate (R02135, EC 3.1.3.100). Catalysed by ribosome biogenesis GTPase / thiamine phosphate phosphatase: rsgA (L6469_06185).
  Uracil <=> 5,6-Dihydrouracil. 5,6-Dihydrouracil + NAD+ <=> Uracil + NADH + H+ (R00977, EC 1.3.1.1). Catalysed by dihydropyrimidine dehydrogenase (NAD+) subunit PreA: preA (L6469_13065).
  Thymine <=> (R)-5,6-Dihydrothymine. (R)-5,6-Dihydrothymine + NAD+ <=> Thymine + NADH + H+ (R11026, EC 1.3.1.1). Catalysed by dihydropyrimidine dehydrogenase (NAD+) subunit PreA: preA.
  Carbamoyl phosphate <=> N-Carbamoyl-L-aspartate. Carbamoyl phosphate + L-Aspartate <=> Orthophosphate + N-Carbamoyl-L-aspartate (R01397, EC 2.1.3.2). Catalysed by aspartate carbamoyltransferase catalytic subunit: pyrB (L6469_01275).
  Orotate + 5-Phospho-alpha-D-ribose 1-diphosphate <=> Orotidine 5'-phosphate. Orotidine 5'-phosphate + Diphosphate <=> Orotate + 5-Phospho-alpha-D-ribose 1-diphosphate (R01870, EC 2.4.2.10). Catalysed by orotate phosphoribosyltransferase: pyrE (L6469_09465).
  Orotidine 5'-phosphate <=> UMP. Orotidine 5'-phosphate <=> UMP + CO2 (R00965, EC 4.1.1.23). Catalysed by orotidine-5'-phosphate decarboxylase: pyrF (L6469_01225).
  Pimeloyl-[acyl-carrier protein] <=> 8-Amino-7-oxononanoate. Pimeloyl-[acyl-carrier protein] + L-Alanine <=> 8-Amino-7-oxononanoate + Acyl-carrier protein + CO2 (R10124, EC 2.3.1.47). Catalysed by 8-amino-7-oxononanoate synthase: L6469_01770.
  Pimeloyl-CoA <=> 8-Amino-7-oxononanoate. Pimeloyl-CoA + L-Alanine <=> 8-Amino-7-oxononanoate + CoA + CO2 (R03210, EC 2.3.1.47). Catalysed by 8-amino-7-oxononanoate synthase: L6469_01770.
  Amylose <=> Starch (R02110, EC 2.4.1.18). Catalysed by 1,4-alpha-glucan branching enzyme: L6469_04645.
  L-Threonine <=> 2-Oxobutanoate. L-Threonine <=> 2-Oxobutanoate + Ammonia (R00996, EC 4.3.1.19). Catalysed by threonine dehydratase: ilvA (L6469_06860).
  S-Adenosyl-L-homocysteine <=> S-Ribosyl-L-homocysteine. S-Adenosyl-L-homocysteine + H2O <=> S-Ribosyl-L-homocysteine + Adenine (R00194, EC 3.2.2.9). Catalysed by adenosylhomocysteine nucleosidase: L6469_07410.
  dUTP <=> dUMP. dUTP + H2O <=> dUMP + Diphosphate (R02100, EC 3.6.1.23). Catalysed by dUTP diphosphatase: dut (L6469_08445).
  dTDP <=> dTTP. ATP + dTDP <=> ADP + dTTP (R02093, EC 2.7.4.6). Catalysed by nucleoside-diphosphate kinase: ndk.
  UDP-N-acetyl-alpha-D-glucosamine <=> N-Acetyl-D-mannosamine. UDP-N-acetyl-alpha-D-glucosamine + H2O <=> N-Acetyl-D-mannosamine + UDP (R00414, EC 3.2.1.183). Catalysed by UDP-N-acetylglucosamine 2-epimerase (hydrolysing): neuC (L6469_00685).
  (2R)-3-Sulfolactate <=> 3-Sulfopyruvate. (2R)-3-Sulfolactate + NAD+ <=> 3-Sulfopyruvate + NADH + H+ (R07136, EC 1.1.1.37). Catalysed by malate dehydrogenase: L6469_08125.
  N-Acetylornithine <=> L-Ornithine. N-Acetylornithine + H2O <=> Acetate + L-Ornithine (R00669, EC 3.5.1.16). Catalysed by acetylornithine deacetylase: L6469_08425.
  Sedoheptulose 7-phosphate <=> D-glycero-beta-D-manno-Heptose 7-phosphate (R05645, EC 5.3.1.28). Catalysed by D-sedoheptulose 7-phosphate isomerase: L6469_11230.
  L-Tyrosine <=> 3-(4-Hydroxyphenyl)pyruvate. L-Tyrosine + 2-Oxoglutarate <=> 3-(4-Hydroxyphenyl)pyruvate + L-Glutamate (R00734, EC 2.6.1.1). Catalysed by aspartate aminotransferase: L6469_04865, L6469_07745.
  O-Phospho-L-homoserine <=> L-Threonine. O-Phospho-L-homoserine + H2O <=> L-Threonine + Orthophosphate (R01466, EC 4.2.3.1). Catalysed by threonine synthase: thrC (L6469_04930).
  D-Galacturonate <=> D-Tagaturonate (R01983, EC 5.3.1.12). Catalysed by glucuronate isomerase: uxaC.
  L-Serine <=> Pyruvate. L-Serine <=> Pyruvate + Ammonia (R00220, EC 4.3.1.19). Catalysed by threonine dehydratase: ilvA.
  GDP-mannose <=> GDP-4-dehydro-6-deoxy-D-mannose. GDP-mannose <=> GDP-4-dehydro-6-deoxy-D-mannose + H2O (R00888, EC 4.2.1.47). Catalysed by GDPmannose 4,6-dehydratase: gmd (L6469_11000).
  L-Arginine <=> Agmatine. L-Arginine <=> Agmatine + CO2 (R00566, EC 4.1.1.19). Catalysed by arginine decarboxylase: speA (L6469_08705).
  Sulfate <=> Adenylyl sulfate. ATP + Sulfate <=> Diphosphate + Adenylyl sulfate (R00529, EC 2.7.7.4). Catalysed by sulfate adenylyltransferase subunit 2: cysD (L6469_11775).
  3'-Phosphoadenylyl sulfate <=> Sulfite. Thioredoxin + 3'-Phosphoadenylyl sulfate <=> Thioredoxin disulfide + Sulfite + Adenosine 3',5'-bisphosphate (R02021, EC 1.8.4.8). Catalysed by phosphoadenosine phosphosulfate reductase: L6469_11785.
  alpha-D-Galactose <=> alpha-D-Galactose 1-phosphate. ATP + alpha-D-Galactose <=> ADP + alpha-D-Galactose 1-phosphate (R01092, EC 2.7.1.6). Catalysed by galactokinase: galK (L6469_04975).
  (S)-1-Pyrroline-5-carboxylate <=> L-Proline. L-Proline + NAD+ <=> (S)-1-Pyrroline-5-carboxylate + NADH + H+ (R01248, EC 1.5.1.2). Catalysed by pyrroline-5-carboxylate reductase: proC.
  Sedoheptulose 7-phosphate <=> D-glycero-alpha-D-manno-Heptose 7-phosphate (R09769, EC 5.3.1.28). Catalysed by D-sedoheptulose 7-phosphate isomerase: L6469_11230.
  Phenylpyruvate <=> L-Phenylalanine. L-Phenylalanine + 2-Oxoglutarate <=> Phenylpyruvate + L-Glutamate (R00694, EC 2.6.1.1). Catalysed by aspartate aminotransferase: L6469_04865, L6469_07745.
  CDP-diacylglycerol <=> Phosphatidylserine. CDP-diacylglycerol + L-Serine <=> CMP + Phosphatidylserine (R01800, EC 2.7.8.8). Catalysed by CDP-diacylglycerol---serine O-phosphatidyltransferase: pssA (L6469_07565).
  O-Acetyl-L-serine + Hydrogen sulfide <=> L-Cysteine. O-Acetyl-L-serine + Hydrogen sulfide <=> L-Cysteine + Acetate (R00897, EC 2.5.1.47). Catalysed by cysteine synthase: cysK (L6469_06555), cysK (L6469_11405).
  Starch <=> D-Glucose 1-phosphate. Starch + Orthophosphate <=> Amylose + D-Glucose 1-phosphate (R02111, EC 2.4.1.1). Catalysed by glycogen phosphorylase: glgP (L6469_01335); 4-alpha-glucanotransferase: L6469_10180; pullulanase: pulA (L6469_10190).
  Hexadecanoic acid <=> Palmitoyl-CoA. ATP + Hexadecanoic acid + CoA <=> AMP + Palmitoyl-CoA + Diphosphate (R01280, EC 6.2.1.3). Catalysed by long-chain-fatty-acid---CoA ligase: L6469_04880.
  Ubiquinone + NADH + H+ => Ubiquinol + NAD+. Ubiquinone + NADH + H+ + 4 H+ <=> Ubiquinol + NAD+ + 4 H+ (R11945, EC 7.1.1.2). Catalysed by NADH-quinone oxidoreductase subunit H: nuoH (L6469_00925); NADH-quinone oxidoreductase subunit J: L6469_00935; NADH-quinone oxidoreductase subunit K: nuoK (L6469_00940).
  D-Ribose 5-phosphate + D-Glyceraldehyde 3-phosphate + L-Glutamine <=> Pyridoxal phosphate. D-Ribose 5-phosphate + D-Glyceraldehyde 3-phosphate + L-Glutamine <=> Pyridoxal phosphate + L-Glutamate + 3 H2O + Orthophosphate (R10089, EC 4.3.3.6). Catalysed by pyridoxal 5'-phosphate synthase pdxS subunit: pdxS (L6469_04480); pyridoxal 5'-phosphate synthase pdxT subunit: pdxT (L6469_04475).
  Malonyl-[acyl-carrier protein] + Hexadecanoyl-[acp] <=> 3-Oxostearoyl-[acp]. Hexadecanoyl-[acp] + Malonyl-[acyl-carrier protein] <=> 3-Oxostearoyl-[acp] + Acyl-carrier protein + CO2 (R07762, EC 2.3.1.179). Catalysed by 3-oxoacyl-[acyl-carrier-protein] synthase II: fabF.
  3-Oxostearoyl-[acp] <=> (3R)-3-Hydroxyoctadecanoyl-[acyl-carrier protein]. 3-Oxostearoyl-[acp] + NADPH + H+ <=> (3R)-3-Hydroxyoctadecanoyl-[acyl-carrier protein] + NADP+ (R07763, EC 1.1.1.100). Catalysed by 3-oxoacyl-[acyl-carrier protein] reductase: fabG.
  Propanoyl-CoA <=> Propanoyl phosphate. Propanoyl-CoA + Orthophosphate <=> Propanoyl phosphate + CoA (R00921, EC 2.3.1.8). Catalysed by phosphate acetyltransferase: pta.
  Fumarate <=> L-Aspartate. L-Aspartate <=> Fumarate + Ammonia (R00490, EC 4.3.1.1). Catalysed by aspartate ammonia-lyase: aspA (L6469_12530).
  L-Glutamate <=> L-Glutamine. L-Glutamine + H2O <=> L-Glutamate + Ammonia (R00256, EC 6.3.5.5). Catalysed by carbamoyl-phosphate synthase large subunit: carB; carbamoyl-phosphate synthase small subunit: carA.
  2-Oxoglutaramate <=> 2-Oxoglutarate. 2-Oxoglutaramate + H2O <=> 2-Oxoglutarate + Ammonia (R00269, EC 3.5.1.3). Catalysed by omega-amidase: L6469_14675.
  L-Glutamate <=> D-Glutamate (R00260, EC 5.1.1.3). Catalysed by glutamate racemase: murI (L6469_09300).
  2-Oxoglutarate <=> L-Glutamate. 2 L-Glutamate + NADP+ <=> L-Glutamine + 2-Oxoglutarate + NADPH + H+ (R00114, EC 1.4.1.13). Catalysed by glutamate synthase (NADPH) large chain: gltB.
  (4R)-4-Hydroxy-2-oxoglutarate <=> L-erythro-4-Hydroxyglutamate. L-erythro-4-Hydroxyglutamate + 2-Oxoglutarate <=> (4R)-4-Hydroxy-2-oxoglutarate + L-Glutamate (R05052, EC 2.6.1.1). Catalysed by aspartate aminotransferase: L6469_04865, L6469_07745.
  Ammonia <=> Hydroxylamine. Ammonia + NAD+ + H2O <=> Hydroxylamine + NADH + H+ (R00143, EC 1.7.99.1). Catalysed by hydroxylamine reductase: hcp (L6469_10790).
  Acetate <=> Acetyl adenylate. ATP + Acetate <=> Diphosphate + Acetyl adenylate (R00316, EC 6.2.1.1). Catalysed by acetyl-CoA synthetase: L6469_08275.
  Acetyl adenylate <=> Acetyl-CoA. Acetyl adenylate + CoA <=> AMP + Acetyl-CoA (R00236, EC 6.2.1.1). Catalysed by acetyl-CoA synthetase: L6469_08275.
  Pyruvate <=> Acetyl-CoA. Acetyl-CoA + Formate <=> CoA + Pyruvate (R00212, EC 2.3.1.54). Catalysed by formate C-acetyltransferase: pflB (L6469_00335).
  L-Cysteate <=> 3-Sulfopyruvate. L-Cysteate + 2-Oxoglutarate <=> 3-Sulfopyruvate + L-Glutamate (R02433, EC 2.6.1.1). Catalysed by aspartate aminotransferase: L6469_04865, L6469_07745.
  3-Sulfinylpyruvate <=> 3-Sulfino-L-alanine. 3-Sulfino-L-alanine + 2-Oxoglutarate <=> 3-Sulfinylpyruvate + L-Glutamate (R02619, EC 2.6.1.1). Catalysed by aspartate aminotransferase: L6469_04865, L6469_07745.
  Mercaptopyruvate <=> L-Cysteine. L-Cysteine + 2-Oxoglutarate <=> Mercaptopyruvate + Glutamate (R00896, EC 2.6.1.1). Catalysed by aspartate aminotransferase: L6469_04865, L6469_07745.
  Phosphoenolpyruvate <=> Pyruvate. Nucleoside triphosphate + Pyruvate <=> NDP + Phosphoenolpyruvate (R02320, EC 2.7.1.40). Catalysed by pyruvate kinase: pyk.
  Oxaloacetate <=> L-Aspartate. L-Aspartate + H2O + Oxygen <=> Oxaloacetate + Ammonia + Hydrogen peroxide (R00357, EC 1.4.3.16). Catalysed by L-aspartate oxidase: nadB.
  Glyoxylate <=> Glycolate. Glycolate + NAD+ <=> Glyoxylate + NADH + H+ (R00717, EC 1.1.1.29). Catalysed by glycerate dehydrogenase: L6469_01905.
  GTP <=> Guanosine 3'-diphosphate 5'-triphosphate. ATP + GTP <=> AMP + Guanosine 3'-diphosphate 5'-triphosphate (R00429, EC 2.7.6.5). Catalysed by GTP diphosphokinase / guanosine-3',5'-bis(diphosphate) 3'-diphosphatase: L6469_02560.

The pathway described above: Metabolic pathways - Segatella baroniae
KEGG pathway sbao01100
